Ascorbate and aldarate metabolism - Citrobacter sp. Y3
KEGG pathway ciy00053
Organism: Citrobacter sp. Y3 (Prokaryotes > Bacteria > Enterobacteria > Citrobacter)
Derived from the reference map by orthology, which does not show that the pathway is active here.
Only part of this genome's gene assignments is listed here.
Class: Metabolism > Carbohydrate metabolism

Reactions:
* UDP-glucose => UDP-glucuronate. UDP-glucose + H2O + 2 NAD+ <=> UDP-glucuronate + 2 NADH + 2 H+ (R00286, EC 1.1.1.22). Catalysed by UDPglucose 6-dehydrogenase: ugd (HAP28_16135).
* L-Ribulose 5-phosphate <=> D-Xylulose 5-phosphate (R05850, EC 5.1.3.4). Catalysed by L-ribulose-5-phosphate 4-epimerase: araD (HAP28_05280), araD (HAP28_23740).
* D-Glucarate <=> 5-Dehydro-4-deoxy-D-glucarate. D-Glucarate <=> 5-Dehydro-4-deoxy-D-glucarate + H2O (R02752, EC 4.2.1.40). Catalysed by glucarate dehydratase: gudD (HAP28_20295).
* 5-Dehydro-4-deoxy-D-glucarate <=> 2-Hydroxy-3-oxopropanoate + Pyruvate. 5-Dehydro-4-deoxy-D-glucarate <=> Pyruvate + 2-Hydroxy-3-oxopropanoate (R02754, EC 4.1.2.20). Catalysed by 2-dehydro-3-deoxyglucarate aldolase: garL (HAP28_03200).
* 2-Hydroxy-3-oxopropanoate + Pyruvate <=> 2-Dehydro-3-deoxy-D-glucarate (R03277, EC 4.1.2.20). Catalysed by 2-dehydro-3-deoxyglucarate aldolase: garL.
* D-Glucarate <=> 2-Dehydro-3-deoxy-D-glucarate. D-Glucarate <=> 2-Dehydro-3-deoxy-D-glucarate + H2O (R08056, EC 4.2.1.40). Catalysed by glucarate dehydratase: gudD.
* D-Galactarate <=> 5-Dehydro-4-deoxy-D-glucarate. D-Galactarate <=> 5-Dehydro-4-deoxy-D-glucarate + H2O (R05608, EC 4.2.1.42). Catalysed by galactarate dehydratase: garD (HAP28_03190).
* 3-Dehydro-L-gulonate => 3-Dehydro-L-gulonate 6-phosphate. 3-Dehydro-L-gulonate + ATP <=> 3-Dehydro-L-gulonate 6-phosphate + ADP (R07127, EC 2.7.1.53). Catalysed by L-xylulokinase: HAP28_23705.
